Microbial metabolism in diverse environments - Camellia sinensis (tea plant) (part 2 of 2)
KEGG pathway csin01120
Organism: Camellia sinensis (tea plant) (Eukaryotes > Plants > Eudicots > Tea family)
Derived from the reference map by orthology, which does not show that the pathway is active here.

## Further reactions
- Isocitrate <=> 2-Oxoglutarate. Isocitrate + NAD+ <=> 2-Oxoglutarate + CO2 + NADH + H+ (R00709, EC 1.1.1.41). Catalysed by isocitrate dehydrogenase (NAD+): 114269232, 114277614, 114302050, 114308067, 114308280.
- 3-Phospho-D-glycerate <=> 3-Phosphonooxypyruvate. 3-Phospho-D-glycerate + NAD+ <=> 3-Phosphonooxypyruvate + NADH + H+ (R01513, EC 1.1.1.95). Catalysed by D-3-phosphoglycerate dehydrogenase / 2-oxoglutarate reductase: 114267509, 114273384, 114273386, 114281781, 114311961, 114317477.
- D-Glyceraldehyde 3-phosphate <=> 3-Phospho-D-glycerate. D-Glyceraldehyde 3-phosphate + NADP+ + H2O <=> 3-Phospho-D-glycerate + NADPH + H+ (R01058, EC 1.2.1.9). Catalysed by glyceraldehyde-3-phosphate dehydrogenase (NADP+): 114275069, 114290958.
- D-Fructose 6-phosphate <=> D-Fructose 1,6-bisphosphate. Diphosphate + D-Fructose 6-phosphate <=> Orthophosphate + D-Fructose 1,6-bisphosphate (R00764, EC 2.7.1.90). Catalysed by diphosphate-dependent phosphofructokinase: 114266426, 114275394, 114313120, 114318897.
- D-Ribose 5-phosphate <=> 5-Phospho-alpha-D-ribose 1-diphosphate. ATP + D-Ribose 5-phosphate <=> AMP + 5-Phospho-alpha-D-ribose 1-diphosphate (R01049, EC 2.7.6.1). Catalysed by ribose-phosphate pyrophosphokinase: 114279491, 114295204, 114308504, 114308505.
- L-Pipecolate <=> (S)-2,3,4,5-Tetrahydropyridine-2-carboxylate. L-Pipecolate + Oxygen <=> (S)-2,3,4,5-Tetrahydropyridine-2-carboxylate + Hydrogen peroxide (R02204, EC 1.5.3.7). Catalysed by sarcosine oxidase / L-pipecolate oxidase: 114311208.
- L-2-Aminoadipate 6-semialdehyde <=> L-2-Aminoadipate. L-2-Aminoadipate 6-semialdehyde + NAD+ + H2O <=> L-2-Aminoadipate + NADH + H+ (R03102, EC 1.2.1.31). Catalysed by aldehyde dehydrogenase family 7 member A1: ALDH7B4.
- L-2-Aminoadipate 6-semialdehyde <=> L-2-Aminoadipate. L-2-Aminoadipate 6-semialdehyde + NADP+ + H2O <=> L-2-Aminoadipate + NADPH + H+ (R03103, EC 1.2.1.31). Catalysed by aldehyde dehydrogenase family 7 member A1: ALDH7B4.
- L-Serine <=> O-Acetyl-L-serine. L-Serine + Acetyl-CoA <=> O-Acetyl-L-serine + CoA (R00586, EC 2.3.1.30). Catalysed by serine O-acetyltransferase: 114267503, 114267596, 114268357, 114296666, 114297841, 114316458, 114316481, 114318969.
- Hydrogen sulfide + O-Acetyl-L-serine <=> Acetate + L-Cysteine. O-Acetyl-L-serine + Hydrogen sulfide <=> L-Cysteine + Acetate (R00897, EC 2.5.1.47). Catalysed by cysteine synthase: 114265907, 114282634, 114302943, 114309955, 114309958, 114309961, 114313746, 114315511, 114317708; L-3-cyanoalanine synthase/ cysteine synthase: CYSC1 (114281509).
- L-Serine <=> 5,10-Methylenetetrahydromethanopterin. L-Serine + 5,6,7,8-Tetrahydromethanopterin <=> 5,10-Methylenetetrahydromethanopterin + Glycine + H2O (R09099, EC 2.1.2.1). Catalysed by glycine hydroxymethyltransferase: 114257873, 114268139, 114271572, 114273434, 114274060, 114274647, 114277169, 114277173, 114278493, 114282526, 114296457, 114310760, 114317956, 114323689.
- 2-Phospho-D-glycerate <=> 3-Phospho-D-glycerate (R01518, EC 5.4.2.11, 5.4.2.12). Catalysed by 2,3-bisphosphoglycerate-dependent phosphoglycerate mutase: 114270829, 114279412, 114287283; 2,3-bisphosphoglycerate-independent phosphoglycerate mutase: 114263388, 114279102, 114282809; 2,3-bisphosphoglycerate-dependent phosphoglycerate mutase: 114259688, 114271169.
- alpha-D-Glucose 6-phosphate <=> beta-D-Fructose 6-phosphate (R02740, EC 5.3.1.9). Catalysed by glucose-6-phosphate isomerase: 114280217, 114299759, 114305649.
- Homogentisate <=> 4-Maleylacetoacetate. Homogentisate + Oxygen <=> 4-Maleylacetoacetate (R02519, EC 1.13.11.5). Catalysed by homogentisate 1,2-dioxygenase: HGO (114314002).
- 4-Maleylacetoacetate <=> 4-Fumarylacetoacetate (R03181, EC 5.2.1.2). Catalysed by maleylacetoacetate isomerase: 114291735, 114291736.
- 3-Fumarylpyruvate <=> Fumarate + Pyruvate. 3-Fumarylpyruvate + H2O <=> Fumarate + Pyruvate (R01085, EC 3.7.1.5). Catalysed by acylpyruvate hydrolase: 114298889.
- Formate <=> CO2. Formate + NAD+ <=> H+ + CO2 + NADH (R00519, EC 1.17.1.9). Catalysed by formate dehydrogenase: FDH (114290271).
- S-(Hydroxymethyl)glutathione <=> S-Formylglutathione. S-(Hydroxymethyl)glutathione + NAD+ <=> S-Formylglutathione + NADH + H+ (R06983, EC 1.1.1.284). Catalysed by S-(hydroxymethyl)glutathione dehydrogenase / alcohol dehydrogenase: 114283874, 114284466, 114284467, 114291207, HOT5 (114314170), 114315238, 114321934, 114323353.
- S-Formylglutathione <=> Formate. S-Formylglutathione + H2O <=> Formate + Glutathione (R00527, EC 3.1.2.12). Catalysed by S-formylglutathione hydrolase: SFGH (114273487).
- D-Gluconic acid <=> 6-Phospho-D-gluconate. ATP + D-Gluconic acid <=> ADP + 6-Phospho-D-gluconate (R01737, EC 2.7.1.12). Catalysed by gluconokinase: 114281872.
- L-Aspartate 4-semialdehyde <=> (2S,4S)-4-Hydroxy-2,3,4,5-tetrahydrodipicolinate. L-Aspartate 4-semialdehyde + Pyruvate <=> (2S,4S)-4-Hydroxy-2,3,4,5-tetrahydrodipicolinate + H2O (R10147, EC 4.3.3.7). Catalysed by 4-hydroxy-tetrahydrodipicolinate synthase: 114302473.
- Caffeine <=> Theobromine. S-Adenosyl-L-methionine + Theobromine <=> S-Adenosyl-L-homocysteine + Caffeine (R07920, EC 2.1.1.160). Catalysed by caffeine synthase: 114264949, 114264969, 114265004, 114268745, 114283405, 114285352, 114310161.
- Theobromine <=> 7-Methylxanthine. S-Adenosyl-L-methionine + 7-Methylxanthine <=> S-Adenosyl-L-homocysteine + Theobromine (R07919, EC 2.1.1.160). Catalysed by caffeine synthase: 114264949, 114264969, 114265004, 114268745, 114283405, 114285352, 114310161.
- Xanthine <=> Urate. Xanthine + NAD+ + H2O <=> Urate + NADH + H+ (R02103, EC 1.17.1.4). Catalysed by xanthine dehydrogenase/oxidase: 114256370.
- Urate <=> 5-Hydroxyisourate. Urate + Oxygen + H2O <=> 5-Hydroxyisourate + Hydrogen peroxide (R02106, EC 1.7.3.3). Catalysed by urate oxidase: 114302288.
- (S)-Allantoin <=> Allantoate. (S)-Allantoin + H2O <=> Allantoate (R02425, EC 3.5.2.5). Catalysed by allantoinase: ALN (114287011), 114320838.
- Urea <=> HCO3- + Ammonia. Urea + 2 H2O <=> HCO3- + 2 Ammonia (R13420, EC 3.5.1.5). Catalysed by urease: URE (114258043).
- Ammonia <=> L-Glutamine. ATP + L-Glutamate + Ammonia <=> ADP + Orthophosphate + L-Glutamine (R00253, EC 6.3.1.2). Catalysed by glutamine synthetase: 114264211, 114266034, 114271232, 114305687, 114310255, GS2 (114316917), 114323283.
- (S)-Ureidoglycolate <=> Ammonia + CO2. (S)-Ureidoglycolate + H2O <=> Glyoxylate + 2 Ammonia + CO2 (R00469, EC 3.5.1.116). Catalysed by ureidoglycolate amidohydrolase: UAH (114266404).
- Allantoate <=> (S)-Ureidoglycine. Allantoate + H2O <=> (S)-Ureidoglycine + Ammonia + CO2 (R02423, EC 3.5.3.9). Catalysed by allantoate deiminase: AAH (114287950).
- (S)-Ureidoglycine <=> (S)-Ureidoglycolate. (S)-Ureidoglycine + H2O <=> (S)-Ureidoglycolate + Ammonia (R05554, EC 3.5.3.26). Catalysed by (S)-ureidoglycine aminohydrolase: UGLYAH (114271327).
- 1,3,7-Trimethyluric acid <=> 3,6,8-Trimethylallantoin. 1,3,7-Trimethyluric acid + Oxygen + 2 H2O <=> 3,6,8-Trimethylallantoin + CO2 + Hydrogen peroxide (R07981, EC 1.7.3.3). Catalysed by urate oxidase: 114302288.
- Acrylic acid <=> Acrylamide. Acrylic acid + Ammonia <=> Acrylamide + H2O (R05551, EC 3.5.1.4). Catalysed by amidase: 114274805, 114298567, AMI1 (114298569), 114318073, 114320685, 114320691, 114322065.
- Sulfate <=> Adenylyl sulfate. ADP + Sulfate <=> Orthophosphate + Adenylyl sulfate (R00530, EC 2.7.7.5). Catalysed by sulfate adenylyltransferase (ADP) / adenylylsulfatase: 114258559, 114293320, 114293323.
- 3'-Phosphoadenylyl sulfate <=> Adenylyl sulfate. 3'-Phosphoadenylyl sulfate + H2O <=> Adenylyl sulfate + Orthophosphate (R00508, EC 3.1.3.7). Catalysed by 3'(2'), 5'-bisphosphate nucleotidase: HL (114261575), 114293693, 114296243; 3'(2'), 5'-bisphosphate nucleotidase / inositol polyphosphate 1-phosphatase: SAL1 (114310174).
- Sulfite <=> Sulfate. Sulfite + Oxygen + H2O <=> Sulfate + Hydrogen peroxide (R00533, EC 1.8.3.1). Catalysed by sulfite oxidase: 114256344, 114265029, 114307743.
- Sulfite <=> Adenylyl sulfate. AMP + Sulfite + Glutathione disulfide <=> Adenylyl sulfate + 2 Glutathione (R05717, EC 1.8.4.9). Catalysed by adenylyl-sulfate reductase (glutathione): 114259072, 114263981, 114276131.
- O-Succinyl-L-homoserine + Hydrogen sulfide <=> L-Homocysteine + Succinate (R01288, EC 2.5.1.48). Catalysed by cystathionine gamma-synthase: MTO1 (114296518), 114315886.
- S-Sulfanylglutathione <=> Sulfite. S-Sulfanylglutathione + Oxygen + H2O <=> Glutathione + Sulfite (R08678, EC 1.13.11.18). Catalysed by sulfur dioxygenase: 114301011, 114302140, 114310884.
- Methanethiol <=> Hydrogen sulfide. Methanethiol + Oxygen + H2O <=> Hydrogen sulfide + Formaldehyde + Hydrogen peroxide (R01851, EC 1.8.3.4). Catalysed by methanethiol oxidase: 114282930.
- Thiosulfate <=> Sulfite. Thiosulfate + Cyanide ion <=> Sulfite + Thiocyanate (R01931, EC 2.8.1.1). Catalysed by thiosulfate/3-mercaptopyruvate sulfurtransferase: 114266045.
- D-Glucose 1-phosphate <=> UDP-glucose. UTP + D-Glucose 1-phosphate <=> Diphosphate + UDP-glucose (R00289, EC 2.7.7.64, 2.7.7.9). Catalysed by UTP--glucose-1-phosphate uridylyltransferase: 114294896, 114310517, 114323250; UDP-sugar pyrophosphorylase: USP (114267052).
- UDP-glucose <=> UDP-glucuronate. UDP-glucose + H2O + 2 NAD+ <=> UDP-glucuronate + 2 NADH + 2 H+ (R00286, EC 1.1.1.22). Catalysed by UDPglucose 6-dehydrogenase: 114275234, 114284090, 114291695, 114308278, 114310476.
- O-Phospho-L-serine <=> L-Serine. O-Phospho-L-serine + H2O <=> L-Serine + Orthophosphate (R00582, EC 3.1.3.3). Catalysed by phosphoserine phosphatase: 114262904, 114323061.
- Ethanol <=> Acetaldehyde. Ethanol + NADP+ <=> Acetaldehyde + NADPH + H+ (R00746, EC 1.1.1.2). Catalysed by alcohol dehydrogenase (NADP+): 114273538, 114285431, 114297399, 114297415.
- Ethanol <=> Acetaldehyde. Ethanol + NAD+ <=> Acetaldehyde + NADH + H+ (R00754, EC 1.1.1.1). Catalysed by alcohol dehydrogenase: 114258551, 114262092; S-(hydroxymethyl)glutathione dehydrogenase / alcohol dehydrogenase: 114283874, 114284466, 114284467, 114291207, HOT5, 114315238, 114321934, 114323353; alcohol dehydrogenase class-P: 114262092, 114265460, 114265462, 114272547, 114289115, 114294197, 114295536, 114303266.
- D-Fructose 1-phosphate <=> Glycerone phosphate. D-Fructose 1-phosphate <=> Glycerone phosphate + D-Glyceraldehyde (R02568, EC 4.1.2.13). Catalysed by fructose-bisphosphate aldolase, class I: 114258379, 114292883, 114294219, 114304236, PDE345, 114315679, 114317234, 114321088.
- alpha-D-Glucose <=> beta-D-Glucose (R01602, EC 5.1.3.3). Catalysed by aldose 1-epimerase: 114263507, 114295513, 114296374, 114296398.
- beta-D-Glucose <=> beta-D-Glucose 6-phosphate. ATP + beta-D-Glucose <=> ADP + beta-D-Glucose 6-phosphate (R01600, EC 2.7.1.1). Catalysed by hexokinase: 114267786, HKL3 (114289769), 114293190, 114306807, HXK3 (114314158).
- alpha-D-Glucose <=> alpha-D-Glucose 6-phosphate. ATP + alpha-D-Glucose <=> ADP + alpha-D-Glucose 6-phosphate (R01786, EC 2.7.1.1). Catalysed by hexokinase: 114267786, HKL3, 114293190, 114306807, HXK3.
- D-Glucose 1-phosphate <=> alpha-D-Glucose 6-phosphate (R00959, EC 5.4.2.2). Catalysed by phosphoglucomutase: 114264654, PGM (114289785), 114318576.
- Benzoyl phosphate <=> Benzoate. Benzoyl phosphate + H2O <=> Benzoate + Orthophosphate (R01421, EC 3.6.1.7). Catalysed by acylphosphatase: 114263901.
- D-Glucuronate <=> D-Glucuronate 1-phosphate. ATP + D-Glucuronate <=> ADP + D-Glucuronate 1-phosphate (R01476, EC 2.7.1.43). Catalysed by glucuronokinase: 114300528.
- D-Glucuronate 1-phosphate <=> UDP-glucuronate. UTP + D-Glucuronate 1-phosphate <=> Diphosphate + UDP-glucuronate (R01381, EC 2.7.7.64). Catalysed by UDP-sugar pyrophosphorylase: USP.
- Pyridoxine <=> Pyridoxal. Pyridoxine + NADP+ <=> Pyridoxal + NADPH + H+ (R01708, EC 1.1.1.65). Catalysed by pyridoxine 4-dehydrogenase: PLR1 (114259202).
- Pyridoxamine <=> Pyridoxal. Pyridoxamine + H2O + Oxygen <=> Pyridoxal + Ammonia + Hydrogen peroxide (R01710, EC 1.4.3.5). Catalysed by pyridoxamine 5'-phosphate oxidase: 114314648; pyridoxal 5'-phosphate synthase / NAD(P)H-hydrate epimerase: 114280228, 114289217, 114311251.
- Pyridoxine <=> Pyridoxal. Pyridoxine + Oxygen <=> Pyridoxal + Hydrogen peroxide (R01711, EC 1.4.3.5). Catalysed by pyridoxamine 5'-phosphate oxidase: 114314648; pyridoxal 5'-phosphate synthase / NAD(P)H-hydrate epimerase: 114280228, 114289217, 114311251.
- L-Homoserine <=> O-Phospho-L-homoserine. ATP + L-Homoserine <=> ADP + O-Phospho-L-homoserine (R01771, EC 2.7.1.39). Catalysed by homoserine kinase: 114264777, 114270800, 114292489.
- O-Phospho-L-homoserine <=> L-Threonine. O-Phospho-L-homoserine + H2O <=> L-Threonine + Orthophosphate (R01466, EC 4.2.3.1). Catalysed by threonine synthase: 114270957, 114296639, 114316670.
- L-Threonine <=> Glycine. L-Threonine <=> Glycine + Acetaldehyde (R00751, EC 4.1.2.48). Catalysed by threonine aldolase: 114273989, 114294387.
- L-Homoserine <=> L-Aspartate 4-semialdehyde. L-Homoserine + NAD+ <=> L-Aspartate 4-semialdehyde + NADH + H+ (R01773, EC 1.1.1.3). Catalysed by bifunctional aspartokinase / homoserine dehydrogenase 1: 114276858, 114285423, 114308284.
- L-Homoserine <=> L-Aspartate 4-semialdehyde. L-Homoserine + NADP+ <=> L-Aspartate 4-semialdehyde + NADPH + H+ (R01775, EC 1.1.1.3). Catalysed by bifunctional aspartokinase / homoserine dehydrogenase 1: 114276858, 114285423, 114308284.
- Pectin <=> Pectate. Pectin + n H2O <=> n Methanol + Pectate (R02362, EC 3.1.1.11). Catalysed by pectinesterase: 114257568, 114258175, 114258653, 114259128, 114260933, 114261913, 114266841, 114266857, 114266860, 114267677, 114267680, 114267681, 114267683, 114272478, 114274566, 114275775, 114277773, 114279942, 114280102, 114280310, 114280676, 114281926, PME31 (114282463), 114287519, 114287530, 114288824, 114293788, 114294839, 114298018, 114298898, 114299415, 114301469, 114301470, 114302250, 114302686, 114303015, 114308103, 114309689, 114309690, 114312407, 114314994, 114316383, 114318558, 114318977, 114319005, 114319010, 114319031, 114319910, 114320910, 114322925, 114322926.
- Pectate <=> Digalacturonate. Pectate + H2O <=> Digalacturonate + Pectate (R02360, EC 3.2.1.15). Catalysed by polygalacturonase: 114257913, 114258092, 114273221, 114276261, 114277253, 114278463, 114284525, 114284687, 114288390, 114288405, 114290685, 114290689, 114290690, 114293176, 114293827, 114301108, 114304569, 114305503, 114306567, 114306587, 114313603, 114314293, 114314294, 114314301, 114320480, 114320500, 114321323, 114323927, 114323940.
- Digalacturonate <=> D-Galacturonate. Digalacturonate + H2O <=> 2 D-Galacturonate (R07413, EC 3.2.1.67). Catalysed by galacturan 1,4-alpha-galacturonidase: 114258660, 114267387, 114271891, 114271918, 114281602, 114283954, 114286481, 114286538, 114286577, 114297629, 114298223, 114300393, 114301656, 114306992, 114313788, 114316132.
- Pectate <=> 4-(4-Deoxy-alpha-D-gluc-4-enuronosyl)-D-galacturonate. Pectate <=> 4-(4-Deoxy-alpha-D-gluc-4-enuronosyl)-D-galacturonate + Pectate (R02361, EC 4.2.2.2). Catalysed by pectate lyase: 114256339, 114257559, 114260021, 114268645, 114270080, 114270999, 114285377, 114286645, 114286895, 114296798, 114298792, 114301210, 114306776, 114307229, 114309728, 114316243, 114316719, 114318848, 114319023, 114319320, 114321199.
- (S)-Lactate <=> Pyruvate. (S)-Lactate + NAD+ <=> Pyruvate + NADH + H+ (R00703, EC 1.1.1.27). Catalysed by L-lactate dehydrogenase: 114273524, 114293287.
- 6-Hydroxyhexanoic acid <=> Adipate semialdehyde. 6-Hydroxyhexanoic acid + NADP+ <=> Adipate semialdehyde + NADPH + H+ (R05231, EC 1.1.1.2). Catalysed by alcohol dehydrogenase (NADP+): 114273538, 114285431, 114297399, 114297415.
- LL-2,6-Diaminoheptanedioate <=> meso-2,6-Diaminoheptanedioate (R02735, EC 5.1.1.7). Catalysed by diaminopimelate epimerase: 114269959.
- meso-2,6-Diaminoheptanedioate <=> L-Lysine. meso-2,6-Diaminoheptanedioate <=> L-Lysine + CO2 (R00451, EC 4.1.1.20). Catalysed by diaminopimelate decarboxylase: 114264671, 114264693, 114300003.
- 3-Hydroxy-3-(4-methylpent-3-en-1-yl)glutaryl-CoA <=> 7-Methyl-3-oxo-6-octenoyl-CoA. 3-Hydroxy-3-(4-methylpent-3-en-1-yl)glutaryl-CoA <=> 7-Methyl-3-oxo-6-octenoyl-CoA + Acetate (R08090, EC 4.1.3.4). Catalysed by hydroxymethylglutaryl-CoA lyase: 114256129, 114257572, 114271705, 114282580.
- (2E)-5-Methylhexa-2,4-dienoyl-CoA <=> 3-Hydroxy-5-methylhex-4-enoyl-CoA. (2E)-5-Methylhexa-2,4-dienoyl-CoA + H2O <=> 3-Hydroxy-5-methylhex-4-enoyl-CoA (R08093, EC 4.2.1.17). Catalysed by enoyl-CoA hydratase: 114260254, ECHIA.
- O-Phospho-L-serine <=> 3-Phosphonooxypyruvate. O-Phospho-L-serine + 2-Oxoglutarate <=> 3-Phosphonooxypyruvate + L-Glutamate (R04173, EC 2.6.1.52). Catalysed by phosphoserine aminotransferase: 114308277.
- 2,3,4,5-Tetrahydrodipicolinate <=> (2S,4S)-4-Hydroxy-2,3,4,5-tetrahydrodipicolinate. 2,3,4,5-Tetrahydrodipicolinate + NAD+ + H2O <=> (2S,4S)-4-Hydroxy-2,3,4,5-tetrahydrodipicolinate + NADH + H+ (R04198, EC 1.17.1.8). Catalysed by 4-hydroxy-tetrahydrodipicolinate reductase: 114267819, 114291259, 114293744.
- 2,3,4,5-Tetrahydrodipicolinate <=> (2S,4S)-4-Hydroxy-2,3,4,5-tetrahydrodipicolinate. 2,3,4,5-Tetrahydrodipicolinate + NADP+ + H2O <=> (2S,4S)-4-Hydroxy-2,3,4,5-tetrahydrodipicolinate + NADPH + H+ (R04199, EC 1.17.1.8). Catalysed by 4-hydroxy-tetrahydrodipicolinate reductase: 114267819, 114291259, 114293744.
- Protoanemonin <=> cis-Acetylacrylate. Protoanemonin + H2O <=> cis-Acetylacrylate (R05510, EC 3.1.1.45). Catalysed by carboxymethylenebutenolidase: 114267044, 114267288, 114290369, 114301127, 114312619, 114320992.
- cis-4-Carboxymethylenebut-2-en-4-olide <=> 2-Maleylacetate. cis-4-Carboxymethylenebut-2-en-4-olide + H2O <=> 2-Maleylacetate (R03893, EC 3.1.1.45). Catalysed by carboxymethylenebutenolidase: 114267044, 114267288, 114290369, 114301127, 114312619, 114320992.
- Chloroacetaldehyde <=> Chloroacetic acid. Chloroacetaldehyde + NAD+ + H2O <=> Chloroacetic acid + NADH + H+ (R05286, EC 1.2.1.3). Catalysed by aldehyde dehydrogenase (NAD+): 114262334, ALDH22A1, ALDH3F1, 114265516, 114267533, 114280942, 114288457, 114290431, 114298736, 114318501.
- trans-3-Chloro-2-propene-1-ol <=> trans-3-Chloroallyl aldehyde. trans-3-Chloro-2-propene-1-ol + NAD+ <=> trans-3-Chloroallyl aldehyde + NADH + H+ (R05233, EC 1.1.1.1). Catalysed by alcohol dehydrogenase: 114258551, 114262092; S-(hydroxymethyl)glutathione dehydrogenase / alcohol dehydrogenase: 114283874, 114284466, 114284467, 114291207, HOT5, 114315238, 114321934, 114323353.
- trans-3-Chloroallyl aldehyde <=> trans-3-Chloroacrylic acid. trans-3-Chloroallyl aldehyde + H2O <=> trans-3-Chloroacrylic acid + 2 H+ (R05237, EC 1.2.1.3). Catalysed by aldehyde dehydrogenase (NAD+): 114262334, ALDH22A1, ALDH3F1, 114265516, 114267533, 114280942, 114288457, 114290431, 114298736, 114318501.
- cis-3-Chloro-2-propene-1-ol <=> cis-3-Chloroallyl aldehyde. cis-3-Chloro-2-propene-1-ol + NAD+ <=> cis-3-Chloroallyl aldehyde + NADH + H+ (R05234, EC 1.1.1.1). Catalysed by alcohol dehydrogenase: 114258551, 114262092; S-(hydroxymethyl)glutathione dehydrogenase / alcohol dehydrogenase: 114283874, 114284466, 114284467, 114291207, HOT5, 114315238, 114321934, 114323353.
- cis-3-Chloroallyl aldehyde <=> cis-3-Chloroacrylic acid. cis-3-Chloroallyl aldehyde + H2O <=> cis-3-Chloroacrylic acid + 2 H+ (R05238, EC 1.2.1.3). Catalysed by aldehyde dehydrogenase (NAD+): 114262334, ALDH22A1, ALDH3F1, 114265516, 114267533, 114280942, 114288457, 114290431, 114298736, 114318501.
- cis-2-Chloro-4-carboxymethylenebut-2-en-1,4-olide <=> 2-Chloromaleylacetate. cis-2-Chloro-4-carboxymethylenebut-2-en-1,4-olide + H2O <=> 2-Chloromaleylacetate (R05511, EC 3.1.1.45). Catalysed by carboxymethylenebutenolidase: 114267044, 114267288, 114290369, 114301127, 114312619, 114320992.
- trans-4-Carboxymethylenebut-2-en-4-olide <=> 2-Maleylacetate. trans-4-Carboxymethylenebut-2-en-4-olide + H2O <=> 2-Maleylacetate (R06838, EC 3.1.1.45). Catalysed by carboxymethylenebutenolidase: 114267044, 114267288, 114290369, 114301127, 114312619, 114320992.
- 2,5-Dichloro-carboxymethylenebut-2-en-4-olide <=> 2,5-Dichloro-4-oxohex-2-enedioate. 2,5-Dichloro-carboxymethylenebut-2-en-4-olide + H2O <=> 2,5-Dichloro-4-oxohex-2-enedioate (R06835, EC 3.1.1.45). Catalysed by carboxymethylenebutenolidase: 114267044, 114267288, 114290369, 114301127, 114312619, 114320992.
- 1-Hydroxymethylnaphthalene <=> 1-Naphthaldehyde. 1-Hydroxymethylnaphthalene + NAD+ <=> 1-Naphthaldehyde + NADH + H+ (R06917, EC 1.1.1.1). Catalysed by alcohol dehydrogenase: 114258551, 114262092; S-(hydroxymethyl)glutathione dehydrogenase / alcohol dehydrogenase: 114283874, 114284466, 114284467, 114291207, HOT5, 114315238, 114321934, 114323353.
- (2-Naphthyl)methanol <=> 2-Naphthaldehyde. (2-Naphthyl)methanol + NAD+ <=> 2-Naphthaldehyde + NADH + H+ (R06927, EC 1.1.1.1). Catalysed by alcohol dehydrogenase: 114258551, 114262092; S-(hydroxymethyl)glutathione dehydrogenase / alcohol dehydrogenase: 114283874, 114284466, 114284467, 114291207, HOT5, 114315238, 114321934, 114323353.
- 2-Phenylacetamide <=> Phenylacetic acid. 2-Phenylacetamide + H2O <=> Phenylacetic acid + Ammonia (R02540, EC 3.5.1.4). Catalysed by amidase: 114274805, 114298567, AMI1, 114318073, 114320685, 114320691, 114322065.
- Benzamide <=> Benzoate. Benzamide + H2O <=> Benzoate + Ammonia (R05590, EC 3.5.1.4). Catalysed by amidase: 114274805, 114298567, AMI1, 114318073, 114320685, 114320691, 114322065.
- 5-Fluoromuconolactone <=> 2-Maleylacetate. 5-Fluoromuconolactone + H2O <=> 2-Maleylacetate + Hydrofluoric acid (R08120, EC 3.1.1.45). Catalysed by carboxymethylenebutenolidase: 114267044, 114267288, 114290369, 114301127, 114312619, 114320992.
- 4-Fluoromuconolactone <=> 2-Maleylacetate. 4-Fluoromuconolactone + H2O <=> 2-Maleylacetate + Hydrofluoric acid (R08121, EC 3.1.1.45). Catalysed by carboxymethylenebutenolidase: 114267044, 114267288, 114290369, 114301127, 114312619, 114320992.
- 2,3,5-Trichlorodienelactone <=> 2,3,5-Trichloromaleylacetate. 2,3,5-Trichlorodienelactone + H2O <=> 2,3,5-Trichloromaleylacetate (R09136, EC 3.1.1.45). Catalysed by carboxymethylenebutenolidase: 114267044, 114267288, 114290369, 114301127, 114312619, 114320992.
- 3-Chloro-2-methyldienelactone <=> 3-Chloro-2-methylmaleylacetate. 3-Chloro-2-methyldienelactone + H2O <=> 3-Chloro-2-methylmaleylacetate (R09220, EC 3.1.1.45). Catalysed by carboxymethylenebutenolidase: 114267044, 114267288, 114290369, 114301127, 114312619, 114320992.
- 2-Chloro-5-methyl-cis-dienelactone <=> 2-Chloro-5-methylmaleylacetate. 2-Chloro-5-methyl-cis-dienelactone + H2O <=> 2-Chloro-5-methylmaleylacetate (R09222, EC 3.1.1.45). Catalysed by carboxymethylenebutenolidase: 114267044, 114267288, 114290369, 114301127, 114312619, 114320992.
- (R)-Lactate <=> Methylglyoxal. (R)-Lactate <=> Methylglyoxal + H2O (R09796, EC 4.2.1.130). Catalysed by D-lactate dehydratase: 114278313, DJ1D (114322617).

## Other genes on the map
- 114261689: prenylcysteine alpha-carboxyl methylesterase [K15889; EC 3.1.1.-]
- 114283448: prenylcysteine alpha-carboxyl methylesterase [K15889; EC 3.1.1.-]
- 114299059: prenylcysteine alpha-carboxyl methylesterase [K15889; EC 3.1.1.-]
- 114307975: prenylcysteine alpha-carboxyl methylesterase [K15889; EC 3.1.1.-]

## Modules complete in this genome
- Pentose phosphate pathway (Pentose phosphate cycle) (M00004)
- Pentose phosphate pathway, oxidative phase, glucose-6P => ribulose-5P (M00006)
- Pentose phosphate pathway, non-oxidative phase, fructose-6P => ribose-5P (M00007)
- C4-dicarboxylic acid cycle, phosphoenolpyruvate carboxykinase type (M00170)
- C4-dicarboxylic acid cycle, NAD - malic enzyme type (M00171)
- C4-dicarboxylic acid cycle, NADP - malic enzyme type (M00172)
- Assimilatory nitrate reduction, nitrate => ammonia (M00531)
- CAM (Crassulacean acid metabolism), dark (M00168)
- Reductive pentose phosphate cycle (Calvin cycle) (M00165)
- CAM (Crassulacean acid metabolism), light (M00169)
